Pathway: Biosynthesis of cofactors - Roseicyclus marinus (part 1 of 2)
KEGG pathway rmai01240
Organism: Roseicyclus marinus (Prokaryotes > Bacteria > Alphaproteobacteria > Roseicyclus)
Genes are placed on KEGG's reference pathway by orthology. The organism may not use every step.
Class: Pathway map

## Cobalamin biosynthesis, aerobic, uroporphyrinogen III => precorrin 2 => cobyrinate a,c-diamide (module M00925, complete in this genome)
(1) Uroporphyrinogen III => Precorrin 2. 2 S-Adenosyl-L-methionine + Uroporphyrinogen III <=> 2 S-Adenosyl-L-homocysteine + Precorrin 2 (R03194, EC 2.1.1.107). Catalysed by uroporphyrin-III C-methyltransferase / precorrin-2 dehydrogenase / sirohydrochlorin ferrochelatase: MACH21_18110; uroporphyrin-III C-methyltransferase: cobA (MACH21_08740).
(2) Precorrin 2 => Precorrin 3A. S-Adenosyl-L-methionine + Precorrin 2 <=> S-Adenosyl-L-homocysteine + Precorrin 3A + H+ (R03948, EC 2.1.1.130). Catalysed by precorrin-2/cobalt-factor-2 C20-methyltransferase: cobI (MACH21_08810).
(3) Precorrin 3A => Precorrin 3B. Precorrin 3A + Oxygen + NADH + H+ <=> Precorrin 3B + NAD+ + H2O (R05217, EC 1.14.13.83). Catalysed by precorrin-3B synthase: MACH21_08830.
(4) Precorrin 3B => Precorrin 4. S-Adenosyl-L-methionine + Precorrin 3B <=> S-Adenosyl-L-homocysteine + Precorrin 4 (R05180, EC 2.1.1.131). Catalysed by precorrin-3B C17-methyltransferase / cobalt-factor III methyltransferase: cobJ (MACH21_08800).
(5) Precorrin 4 => Precorrin 5. S-Adenosyl-L-methionine + Precorrin 4 <=> S-Adenosyl-L-homocysteine + Precorrin 5 (R05181, EC 2.1.1.133). Catalysed by precorrin-4/cobalt-precorrin-4 C11-methyltransferase: cobM (MACH21_08760).
(6) Precorrin 5 => Precorrin 6X. Precorrin 6X + Acetate + S-Adenosyl-L-homocysteine <=> Precorrin 5 + S-Adenosyl-L-methionine + H2O (R05219, EC 2.1.1.152). Catalysed by precorrin-6A synthase: cobF (MACH21_08730).
(7) Precorrin 6X => Precorrin 6Y. Precorrin 6Y + NADP+ <=> Precorrin 6X + NADPH + H+ (R05150, EC 1.3.1.54). Catalysed by precorrin-6A/cobalt-precorrin-6A reductase: cobK (MACH21_08790).
(8) Precorrin 6Y => Precorrin 8X. 2 S-Adenosyl-L-methionine + Precorrin 6Y <=> 2 S-Adenosyl-L-homocysteine + Precorrin 8X + CO2 (R05149, EC 2.1.1.132). Catalysed by precorrin-6B C5,15-methyltransferase / cobalt-precorrin-6B C5,C15-methyltransferase: cobL (MACH21_08780).
(9) Precorrin 8X <=> Hydrogenobyrinate (R05177, EC 5.4.99.61). Catalysed by precorrin-8X/cobalt-precorrin-8 methylmutase: cobH (MACH21_08820).
(10) Hydrogenobyrinate => Hydrogenobyrinate a,c diamide. Hydrogenobyrinate + 2 L-Glutamine + 2 ATP + 2 H2O <=> Hydrogenobyrinate a,c diamide + 2 Orthophosphate + 2 L-Glutamate + 2 ADP (R05224, EC 6.3.5.9). Catalysed by cobyrinic acid a,c-diamide synthase: cobB_1 (MACH21_08750).
(11) Hydrogenobyrinate a,c diamide => Cob(II)yrinate a,c diamide. Hydrogenobyrinate a,c diamide + Cobalt ion + ATP + H2O <=> Cob(II)yrinate a,c diamide + Orthophosphate + ADP + H+ (R05227, EC 6.6.1.2). Catalysed by cobaltochelatase CobN: cobN (MACH21_08840); cobaltochelatase CobS: cobS (MACH21_20850); cobaltochelatase CobT: cobT_2 (MACH21_21120).

## Cobalamin biosynthesis, cobyrinate a,c-diamide => cobalamin (module M00122, complete in this genome)
(1) Cob(II)yrinate a,c diamide => Adenosyl cobyrinate a,c diamide. 2 ATP + 2 Cob(II)yrinate a,c diamide + [Reduced NADPH---hemoprotein reductase] <=> 2 Triphosphate + 2 Adenosyl cobyrinate a,c diamide + [Oxidized NADPH---hemoprotein reductase] (R12184, EC 2.5.1.17). Catalysed by cob(I)alamin adenosyltransferase: pduO (MACH21_29420); cob(I)alamin adenosyltransferase: cobO (MACH21_08870).
(2) Adenosyl cobyrinate a,c diamide => Adenosyl cobyrinate hexaamide. Adenosyl cobyrinate a,c diamide + 4 L-Glutamine + 4 ATP + 4 H2O <=> Adenosyl cobyrinate hexaamide + 4 L-Glutamate + 4 Orthophosphate + 4 ADP (R05225, EC 6.3.5.10). Catalysed by adenosylcobyric acid synthase: cobQ (MACH21_08880).
(3) Adenosyl cobyrinate hexaamide => Adenosyl cobinamide. ATP + Adenosyl cobyrinate hexaamide + (R)-1-Aminopropan-2-ol <=> ADP + Orthophosphate + Adenosyl cobinamide (R07302, EC 6.3.1.10). Catalysed by cobalamin biosynthesis protein CobC: cobC (MACH21_08890); adenosylcobinamide-phosphate synthase: cobD (MACH21_08900).
(4) Adenosyl cobinamide => Adenosyl cobinamide phosphate. Adenosyl cobinamide + ATP <=> Adenosyl cobinamide phosphate + ADP (R05221, EC 2.7.1.156). Catalysed by adenosylcobinamide kinase / adenosylcobinamide-phosphate guanylyltransferase: cobP (MACH21_08920). Alternatively: Adenosyl cobinamide + GTP <=> Adenosyl cobinamide phosphate + GDP (R06558, EC 2.7.1.156). Catalysed by adenosylcobinamide kinase / adenosylcobinamide-phosphate guanylyltransferase: cobP.
* Alternative to steps 3-4: Adenosyl cobyrinate hexaamide => Adenosyl cobinamide phosphate. Adenosyl cobyrinate hexaamide + D-1-Aminopropan-2-ol O-phosphate + ATP <=> Adenosyl cobinamide phosphate + ADP + Orthophosphate (R06529, EC 6.3.1.10). Catalysed by cobalamin biosynthesis protein CobC: cobC; adenosylcobinamide-phosphate synthase: cobD.
(5) Adenosyl cobinamide phosphate => Adenosine-GDP-cobinamide. Adenosyl cobinamide phosphate + GTP <=> Adenosine-GDP-cobinamide + Diphosphate (R05222, EC 2.7.7.62). Catalysed by adenosylcobinamide kinase / adenosylcobinamide-phosphate guanylyltransferase: cobP.
(6) New starting compound: Dimethylbenzimidazole => N1-(5-Phospho-alpha-D-ribosyl)-5,6-dimethylbenzimidazole. Nicotinate D-ribonucleotide + Dimethylbenzimidazole <=> Nicotinate + N1-(5-Phospho-alpha-D-ribosyl)-5,6-dimethylbenzimidazole + H+ (R04148, EC 2.4.2.21). Catalysed by nicotinate-nucleotide--dimethylbenzimidazole phosphoribosyltransferase: cobT_1 (MACH21_08930).
(7) N1-(5-Phospho-alpha-D-ribosyl)-5,6-dimethylbenzimidazole => alpha-Ribazole. N1-(5-Phospho-alpha-D-ribosyl)-5,6-dimethylbenzimidazole + H2O <=> alpha-Ribazole + Orthophosphate (R04594, EC 3.1.3.73). Catalysed by alpha-ribazole phosphatase: MACH21_18440.
(8) Adenosine-GDP-cobinamide + alpha-Ribazole => Cobamide coenzyme. Cobamide coenzyme + GMP <=> Adenosine-GDP-cobinamide + alpha-Ribazole (R05223, EC 2.7.8.26). Catalysed by adenosylcobinamide-GDP ribazoletransferase: MACH21_18450.

## Pyrimidine ribonucleotide biosynthesis, UMP => UDP/UTP,CDP/CTP (module M00052, complete in this genome)
(1) UMP <=> UDP. ATP + UMP <=> ADP + UDP (R00158, EC 2.7.4.22). Catalysed by uridylate kinase: pyrH (MACH21_13550).
(2) UDP <=> UTP. ATP + UDP <=> ADP + UTP (R00156, EC 2.7.4.6). Catalysed by nucleoside-diphosphate kinase: ndk (MACH21_19020).
(3) UTP => CTP. ATP + UTP + Ammonia <=> ADP + Orthophosphate + CTP (R00571, EC 6.3.4.2). Catalysed by CTP synthase: pyrG (MACH21_06700). Alternatively: ATP + UTP + L-Glutamine + H2O <=> ADP + Orthophosphate + CTP + L-Glutamate (R00573, EC 6.3.4.2). Catalysed by CTP synthase: pyrG.
(4) CTP <=> CDP. ATP + CDP <=> ADP + CTP (R00570, EC 2.7.4.6). Catalysed by nucleoside-diphosphate kinase: ndk.

## Coenzyme A biosynthesis, pantothenate => CoA (module M00120, complete in this genome)
(1) Pantothenate => D-4'-Phosphopantothenate. ATP + Pantothenate <=> ADP + D-4'-Phosphopantothenate (R03018, EC 2.7.1.33). Catalysed by type III pantothenate kinase: coaX (MACH21_06140).
(2) D-4'-Phosphopantothenate => (R)-4'-Phosphopantothenoyl-L-cysteine. CTP + D-4'-Phosphopantothenate + L-Cysteine <=> CMP + Diphosphate + (R)-4'-Phosphopantothenoyl-L-cysteine (R04231, EC 6.3.2.5). Catalysed by phosphopantothenoylcysteine decarboxylase / phosphopantothenate---cysteine ligase: MACH21_05500.
(3) (R)-4'-Phosphopantothenoyl-L-cysteine => Pantetheine 4'-phosphate. (R)-4'-Phosphopantothenoyl-L-cysteine <=> Pantetheine 4'-phosphate + CO2 (R03269, EC 4.1.1.36). Catalysed by phosphopantothenoylcysteine decarboxylase / phosphopantothenate---cysteine ligase: MACH21_05500.
(4) Pantetheine 4'-phosphate => Dephospho-CoA. ATP + Pantetheine 4'-phosphate <=> Diphosphate + Dephospho-CoA (R03035, EC 2.7.7.3). Catalysed by pantetheine-phosphate adenylyltransferase: coaD (MACH21_15000).
(5) Dephospho-CoA => CoA. ATP + Dephospho-CoA <=> ADP + CoA (R00130, EC 2.7.1.24). Catalysed by dephospho-CoA kinase: coaE (MACH21_32630).

## Molybdenum cofactor biosynthesis, GTP => molybdenum cofactor (module M00880, complete in this genome)
(1) GTP => (8S)-3',8-Cyclo-7,8-dihydroguanosine 5'-triphosphate. GTP + S-Adenosyl-L-methionine + Reduced acceptor <=> (8S)-3',8-Cyclo-7,8-dihydroguanosine 5'-triphosphate + 5'-Deoxyadenosine + L-Methionine + Acceptor (R09394, EC 4.1.99.22). Catalysed by GTP 3',8-cyclase: moaA (MACH21_22310).
(2) (8S)-3',8-Cyclo-7,8-dihydroguanosine 5'-triphosphate => Precursor Z. (8S)-3',8-Cyclo-7,8-dihydroguanosine 5'-triphosphate + H2O <=> Precursor Z + Diphosphate (R11372, EC 4.6.1.17). Catalysed by cyclic pyranopterin monophosphate synthase: moaC (MACH21_12300).
(3) Precursor Z => Molybdopterin. Precursor Z + 2 Thiocarboxy-[sulfur-carrier protein] <=> Molybdopterin + 2 Sulfur-carrier protein (R09395, EC 2.8.1.12). Catalysed by molybdopterin synthase catalytic subunit: moaE (MACH21_02080).
(4) Molybdopterin => Adenylated molybdopterin. ATP + Molybdopterin <=> Diphosphate + Adenylated molybdopterin (R09726, EC 2.7.7.75). Catalysed by molybdopterin adenylyltransferase: moaB (MACH21_02290).
(5) Adenylated molybdopterin => Molybdoenzyme molybdenum cofactor. Adenylated molybdopterin + Molybdate <=> Molybdoenzyme molybdenum cofactor + AMP + H2O (R09735, EC 2.10.1.1). Catalysed by molybdopterin molybdotransferase: MACH21_08340, MACH21_08530, MACH21_12290.

## Adenine ribonucleotide biosynthesis, IMP => ADP,ATP (module M00049, complete in this genome)
(1) IMP => N6-(1,2-Dicarboxyethyl)-AMP. GTP + IMP + L-Aspartate <=> GDP + Orthophosphate + N6-(1,2-Dicarboxyethyl)-AMP (R01135, EC 6.3.4.4). Catalysed by adenylosuccinate synthase: purA (MACH21_06720).
(2) N6-(1,2-Dicarboxyethyl)-AMP => AMP. N6-(1,2-Dicarboxyethyl)-AMP <=> Fumarate + AMP (R01083, EC 4.3.2.2). Catalysed by adenylosuccinate lyase: purB (MACH21_12830).
(3) AMP => ADP. ATP + AMP <=> 2 ADP (R00127, EC 2.7.4.3). Catalysed by adenylate kinase: adk_1 (MACH21_03520), adk_2 (MACH21_28840).
(4) ADP => ATP. ATP + NDP <=> ADP + Nucleoside triphosphate (R00331, EC 2.7.4.6). Catalysed by nucleoside-diphosphate kinase: ndk.

## C1-unit interconversion, prokaryotes (module M00140, complete in this genome)
(1) Tetrahydrofolate => 5,10-Methylenetetrahydrofolate. 5,10-Methylenetetrahydrofolate + Glycine + H2O <=> Tetrahydrofolate + L-Serine (R00945, EC 2.1.2.1). Catalysed by glycine hydroxymethyltransferase: glyA (MACH21_09520), MACH21_34080.
(2) 5,10-Methylenetetrahydrofolate <=> 5,10-Methenyltetrahydrofolate. 5,10-Methylenetetrahydrofolate + NADP+ <=> 5,10-Methenyltetrahydrofolate + NADPH (R01220, EC 1.5.1.5). Catalysed by methylenetetrahydrofolate dehydrogenase (NADP+) / methenyltetrahydrofolate cyclohydrolase: folD (MACH21_23700).
(3) 5,10-Methenyltetrahydrofolate <=> 10-Formyltetrahydrofolate. 5,10-Methenyltetrahydrofolate + H2O <=> 10-Formyltetrahydrofolate + H+ (R01655, EC 3.5.4.9). Catalysed by methylenetetrahydrofolate dehydrogenase (NADP+) / methenyltetrahydrofolate cyclohydrolase: folD.
(4) 10-Formyltetrahydrofolate => Tetrahydrofolate. Tetrahydrofolate + Formate + ATP <=> ADP + Orthophosphate + 10-Formyltetrahydrofolate (R00943, EC 6.3.4.3). Catalysed by formate--tetrahydrofolate ligase: fhs (MACH21_23710).

## Lipoic acid biosynthesis, plants and bacteria, octanoyl-ACP => dihydrolipoyl-E2/H (module M00881, complete in this genome)
(1) Octanoyl-[acp] => [Lipoyl-carrier protein E2]-N6-octanoyl-L-lysine. Octanoyl-[acp] + Lipoyl-carrier protein E2 <=> [Lipoyl-carrier protein E2]-N6-octanoyl-L-lysine + Acyl-carrier protein (R12427, EC 2.3.1.181). Catalysed by lipoyl(octanoyl) transferase: lipB (MACH21_07960).
(2) [Lipoyl-carrier protein E2]-N6-octanoyl-L-lysine => Enzyme N6-(dihydrolipoyl)lysine. [Lipoyl-carrier protein E2]-N6-octanoyl-L-lysine + [Fe-S] cluster scaffold protein carrying a [4Fe-4S]2+ cluster + 2 S-Adenosyl-L-methionine + 2 Reduced [2Fe-2S] ferredoxin + 8 H+ <=> Enzyme N6-(dihydrolipoyl)lysine + [Fe-S] cluster scaffold protein + 2 Hydrogen sulfide + 4 Fe2+ + 2 L-Methionine + 2 5'-Deoxyadenosine + 2 Oxidized [2Fe-2S] ferredoxin (R12423, EC 2.8.1.8). Catalysed by lipoyl synthase: lipA (MACH21_12750).
(3) From the substrate of step 1: Octanoyl-[acp] => [Glycine cleavage system H]-N6-octanoyl-L-lysine. Octanoyl-[acp] + Glycine cleavage system H <=> [Glycine cleavage system H]-N6-octanoyl-L-lysine + Acyl-carrier protein (R12428, EC 2.3.1.181). Catalysed by lipoyl(octanoyl) transferase: lipB.
(4) [Glycine cleavage system H]-N6-octanoyl-L-lysine => Dihydrolipoylprotein. [Glycine cleavage system H]-N6-octanoyl-L-lysine + [Fe-S] cluster scaffold protein carrying a [4Fe-4S]2+ cluster + 2 S-Adenosyl-L-methionine + 2 Reduced [2Fe-2S] ferredoxin + 8 H+ <=> Dihydrolipoylprotein + [Fe-S] cluster scaffold protein + 2 Hydrogen sulfide + 4 Fe2+ + 2 L-Methionine + 2 5'-Deoxyadenosine + 2 Oxidized [2Fe-2S] ferredoxin (R12424, EC 2.8.1.8). Catalysed by lipoyl synthase: lipA.

## Glutathione biosynthesis, glutamate => glutathione (module M00118, complete in this genome)
(1) L-Glutamate => gamma-L-Glutamyl-L-cysteine. ATP + L-Glutamate + L-Cysteine <=> ADP + Orthophosphate + gamma-L-Glutamyl-L-cysteine (R00894, EC 6.3.2.2). Catalysed by glutamate---cysteine ligase: gshA (MACH21_02210).
(2) gamma-L-Glutamyl-L-cysteine => Glutathione. ATP + gamma-L-Glutamyl-L-cysteine + Glycine <=> ADP + Orthophosphate + Glutathione (R00497, EC 6.3.2.3). Catalysed by glutathione synthase: gshB (MACH21_05460).

## Cobalamin biosynthesis, anaerobic, uroporphyrinogen III => sirohydrochlorin => cobyrinate a,c-diamide (module M00924, partly present)
(1) Uroporphyrinogen III => Precorrin 2. Reaction R03194 (MACH21_18110, cobA), as in step 1 of module M00925.
(2) Precorrin 2 => Sirohydrochlorin. Precorrin 2 + NAD+ <=> Sirohydrochlorin + NADH + H+ (R03947, EC 1.3.1.76). Catalysed by uroporphyrin-III C-methyltransferase / precorrin-2 dehydrogenase / sirohydrochlorin ferrochelatase: MACH21_18110.
(3) Sirohydrochlorin => Cobalt-sirohydrochlorin. Reaction R05807. No gene is listed for this step.
(4) Cobalt-sirohydrochlorin => Cobalt-factor III. Cobalt-sirohydrochlorin + S-Adenosyl-L-methionine <=> Cobalt-factor III + S-Adenosyl-L-homocysteine (R05808, EC 2.1.1.151). Catalysed by precorrin-2/cobalt-factor-2 C20-methyltransferase: cobI.
(5) Cobalt-factor III => Cobalt-precorrin 4. S-Adenosyl-L-methionine + Cobalt-factor III + Reduced acceptor <=> S-Adenosyl-L-homocysteine + Cobalt-precorrin 4 + Acceptor (R11580, EC 2.1.1.272). Catalysed by precorrin-3B C17-methyltransferase / cobalt-factor III methyltransferase: cobJ.
(6) Cobalt-precorrin 4 => Cobalt-precorrin 5A. Cobalt-precorrin 4 + S-Adenosyl-L-methionine <=> Cobalt-precorrin 5A + S-Adenosyl-L-homocysteine (R05810, EC 2.1.1.271). Catalysed by precorrin-4/cobalt-precorrin-4 C11-methyltransferase: cobM.
(7) Cobalt-precorrin 5A => Cobalt-precorrin 5B. Cobalt-precorrin 5A + H2O <=> Cobalt-precorrin 5B + Acetaldehyde (R07772, EC 3.7.1.12). Catalysed by cobalt-precorrin 5A hydrolase: cobE (MACH21_08770).
(8) Cobalt-precorrin 5B => Cobalt-precorrin 6. Reaction R07773. No gene is listed for this step.
(9) Cobalt-precorrin 6 => Cobalt-dihydro-precorrin 6. Cobalt-precorrin 6 + NADH + H+ <=> Cobalt-dihydro-precorrin 6 + NAD+ (R05812, EC 1.3.1.106). Catalysed by precorrin-6A/cobalt-precorrin-6A reductase: cobK.
(10) Cobalt-dihydro-precorrin 6 => Cobalt-precorrin 7. Cobalt-dihydro-precorrin 6 + S-Adenosyl-L-methionine <=> Cobalt-precorrin 7 + S-Adenosyl-L-homocysteine + CO2 (R07774, EC 2.1.1.196). Catalysed by precorrin-6B C5,15-methyltransferase / cobalt-precorrin-6B C5,C15-methyltransferase: cobL.
(11) Cobalt-precorrin 7 => Cobalt-precorrin 8. Cobalt-precorrin 7 + S-Adenosyl-L-methionine <=> Cobalt-precorrin 8 + S-Adenosyl-L-homocysteine (R07775, EC 2.1.1.289). Catalysed by precorrin-6B C5,15-methyltransferase / cobalt-precorrin-6B C5,C15-methyltransferase: cobL.
(12) Cobalt-precorrin 8 <=> Cobyrinate (R05814, EC 5.4.99.60). Catalysed by precorrin-8X/cobalt-precorrin-8 methylmutase: cobH.
(13) Cobyrinate => Cob(II)yrinate a,c diamide. Cobyrinate + 2 L-Glutamine + 2 ATP + 2 H2O <=> Cob(II)yrinate a,c diamide + 2 L-Glutamate + 2 ADP + 2 Orthophosphate (R05815, EC 6.3.5.11). Catalysed by cobyrinic acid a,c-diamide synthase: cobB_1.

## Heme biosynthesis, plants and bacteria, glutamate => heme (module M00121, partly present)
(1) L-Glutamate => L-Glutamyl-tRNA(Glu). tRNA(Glu) + L-Glutamate + ATP <=> L-Glutamyl-tRNA(Glu) + Diphosphate + AMP (R05578, EC 6.1.1.17). Catalysed by glutamyl-tRNA synthetase: gltX2 (MACH21_09340), gltX1 (MACH21_12250).
(2) L-Glutamyl-tRNA(Glu) => (S)-4-Amino-5-oxopentanoate. Reaction R04109. No gene is listed for this step.
(3) (S)-4-Amino-5-oxopentanoate => 5-Aminolevulinate. Reaction R02272. No gene is listed for this step.
(4) 5-Aminolevulinate => Porphobilinogen. 2 5-Aminolevulinate <=> Porphobilinogen + 2 H2O (R00036, EC 4.2.1.24). Catalysed by porphobilinogen synthase: hemB (MACH21_15840).
(5) Porphobilinogen => Hydroxymethylbilane. 4 Porphobilinogen + H2O <=> Hydroxymethylbilane + 4 Ammonia (R00084, EC 2.5.1.61). Catalysed by hydroxymethylbilane synthase: hemC (MACH21_31080).
(6) Hydroxymethylbilane => Uroporphyrinogen III. Hydroxymethylbilane <=> Uroporphyrinogen III + H2O (R03165, EC 4.2.1.75). Catalysed by uroporphyrinogen-III synthase: MACH21_00820.
(7) Uroporphyrinogen III => Coproporphyrinogen III. Uroporphyrinogen III <=> Coproporphyrinogen III + 4 CO2 (R03197, EC 4.1.1.37). Catalysed by uroporphyrinogen decarboxylase: hemE (MACH21_31090).
(8) Coproporphyrinogen III => Protoporphyrinogen IX. Coproporphyrinogen III + Oxygen <=> Protoporphyrinogen IX + 2 CO2 + 2 H2O (R03220, EC 1.3.3.3). Catalysed by coproporphyrinogen III oxidase: hemF (MACH21_31130). Alternatively: Coproporphyrinogen III + 2 S-Adenosyl-L-methionine <=> Protoporphyrinogen IX + 2 CO2 + 2 L-Methionine + 2 5'-Deoxyadenosine (R06895, EC 1.3.98.3). Catalysed by oxygen-independent coproporphyrinogen III oxidase: hemZ (MACH21_29980).
(9) Protoporphyrinogen IX => Protoporphyrin. Protoporphyrinogen IX + 3 Acceptor <=> Protoporphyrin + 3 Reduced acceptor (R12605, EC 1.3.99.-). Catalysed by protoporphyrinogen IX oxidase: MACH21_28450.
(10) Protoporphyrin => Heme. Protoporphyrin + Fe2+ <=> Heme + 2 H+ (R00310, EC 4.98.1.1). Catalysed by protoporphyrin/coproporphyrin ferrochelatase: HemH (MACH21_31810).

## Riboflavin biosynthesis, plants and bacteria, GTP => riboflavin/FMN/FAD (module M00125, partly present)
(1) GTP => 2,5-Diamino-6-(5-phospho-D-ribosylamino)pyrimidin-4(3H)-one. GTP + 4 H2O <=> Formate + 2,5-Diamino-6-(5-phospho-D-ribosylamino)pyrimidin-4(3H)-one + 2 Orthophosphate (R00425, EC 3.5.4.25). Catalysed by GTP cyclohydrolase II: ribA_1 (MACH21_02590), ribA_2 (MACH21_08980); 3,4-dihydroxy 2-butanone 4-phosphate synthase / GTP cyclohydrolase II: ribBA (MACH21_24990).
(2) 2,5-Diamino-6-(5-phospho-D-ribosylamino)pyrimidin-4(3H)-one => 5-Amino-6-(5'-phosphoribosylamino)uracil. 2,5-Diamino-6-(5-phospho-D-ribosylamino)pyrimidin-4(3H)-one + H2O <=> 5-Amino-6-(5'-phosphoribosylamino)uracil + Ammonia (R03459, EC 3.5.4.26). Catalysed by diaminohydroxyphosphoribosylaminopyrimidine deaminase / 5-amino-6-(5-phosphoribosylamino)uracil reductase: MACH21_25050.
(3) 5-Amino-6-(5'-phosphoribosylamino)uracil => 5-Amino-6-(5'-phospho-D-ribitylamino)uracil. 5-Amino-6-(5'-phospho-D-ribitylamino)uracil + NADP+ <=> 5-Amino-6-(5'-phosphoribosylamino)uracil + NADPH + H+ (R03458, EC 1.1.1.193). Catalysed by diaminohydroxyphosphoribosylaminopyrimidine deaminase / 5-amino-6-(5-phosphoribosylamino)uracil reductase: MACH21_25050.
(4) 5-Amino-6-(5'-phospho-D-ribitylamino)uracil => 5-Amino-6-(1-D-ribitylamino)uracil. Reaction R07280. No gene is listed for this step.
(5) New starting compound: D-Ribulose 5-phosphate => L-3,4-Dihydroxybutan-2-one 4-phosphate. D-Ribulose 5-phosphate <=> L-3,4-Dihydroxybutan-2-one 4-phosphate + Formate (R07281, EC 4.1.99.12). Catalysed by 3,4-dihydroxy 2-butanone 4-phosphate synthase / GTP cyclohydrolase II: ribBA.
(6) 5-Amino-6-(1-D-ribitylamino)uracil + L-3,4-Dihydroxybutan-2-one 4-phosphate => 6,7-Dimethyl-8-(D-ribityl)lumazine. 5-Amino-6-(1-D-ribitylamino)uracil + L-3,4-Dihydroxybutan-2-one 4-phosphate <=> 6,7-Dimethyl-8-(D-ribityl)lumazine + 2 H2O + Orthophosphate (R04457, EC 2.5.1.78). Catalysed by 6,7-dimethyl-8-ribityllumazine synthase: ribH1 (MACH21_24980).
(7) 6,7-Dimethyl-8-(D-ribityl)lumazine => Riboflavin. 2 6,7-Dimethyl-8-(D-ribityl)lumazine <=> Riboflavin + 5-Amino-6-(1-D-ribitylamino)uracil (R00066, EC 2.5.1.9). Catalysed by riboflavin synthase: MACH21_25010.
(8) Riboflavin => FMN. ATP + Riboflavin <=> ADP + FMN (R00549, EC 2.7.1.26). Catalysed by riboflavin kinase / FMN adenylyltransferase: ribF (MACH21_22970).
(9) FMN => FAD. ATP + FMN <=> Diphosphate + FAD (R00161, EC 2.7.7.2). Catalysed by riboflavin kinase / FMN adenylyltransferase: ribF.
